A KEGG organism pathway
Organism: Tsukamurella sp. PLM1 (Prokaryotes > Bacteria > Actinomycetota > Tsukamurella)
Derived from the reference map by orthology, which does not show that the pathway is active here.

## Reaction sequence 1
1. ADP => dADP. dADP + Thioredoxin disulfide + H2O <=> Thioredoxin + ADP (R02017, EC 1.17.4.1). Catalysed by ribonucleoside-diphosphate reductase alpha chain: nrdE2 (MTP03_34590); ribonucleoside-diphosphate reductase beta chain: MTP03_34470.
2. dADP <=> dATP. ATP + dADP <=> ADP + dATP (R01137, EC 2.7.4.6). Catalysed by nucleoside-diphosphate kinase: ndk (MTP03_16740).
3. New starting compound: GDP => dGDP. dGDP + Thioredoxin disulfide + H2O <=> GDP + Thioredoxin (R02019, EC 1.17.4.1). Catalysed by ribonucleoside-diphosphate reductase alpha chain: nrdE2; ribonucleoside-diphosphate reductase beta chain: MTP03_34470.
4. dGDP <=> dGTP. ATP + dGDP <=> ADP + dGTP (R01857, EC 2.7.4.6). Catalysed by nucleoside-diphosphate kinase: ndk.
5. New starting compound: CDP => dCDP. dCDP + Thioredoxin disulfide + H2O <=> Thioredoxin + CDP (R02024, EC 1.17.4.1). Catalysed by ribonucleoside-diphosphate reductase alpha chain: nrdE2; ribonucleoside-diphosphate reductase beta chain: MTP03_34470.
6. dCDP <=> dCTP. ATP + dCDP <=> ADP + dCTP (R02326, EC 2.7.4.6). Catalysed by nucleoside-diphosphate kinase: ndk.
7. New starting compound: UDP <=> dUDP. dUDP + Thioredoxin disulfide + H2O <=> Thioredoxin + UDP (R02018, EC 1.17.4.1). Catalysed by ribonucleoside-diphosphate reductase alpha chain: nrdE2; ribonucleoside-diphosphate reductase beta chain: MTP03_34470.
8. dUDP <=> dUTP. ATP + dUDP <=> ADP + dUTP (R02331, EC 2.7.4.6). Catalysed by nucleoside-diphosphate kinase: ndk.

## Reaction sequence 2
1. UDP <=> dUDP. Reaction R02018 (nrdE2, MTP03_34470), as in step 7 of reaction sequence 1.
2. dUDP <=> dUTP. Reaction R02331 (ndk), as in step 8 of reaction sequence 1.
3. dUTP => dUMP. dUTP + H2O <=> dUMP + Diphosphate (R02100, EC 3.6.1.23). Catalysed by dUTP diphosphatase: dut (MTP03_20820).
4. dUMP => dTMP. dUMP + 5,10-Methylenetetrahydrofolate <=> Dihydrofolate + dTMP (R02101, EC 2.1.1.45). Catalysed by thymidylate synthase: thyA (MTP03_19430).
5. dTMP => dTDP. ATP + dTMP <=> ADP + dTDP (R02094, EC 2.7.4.9). Catalysed by dTMP kinase: MTP03_36380.
6. dTDP <=> dTTP. ATP + dTDP <=> ADP + dTTP (R02093, EC 2.7.4.6). Catalysed by nucleoside-diphosphate kinase: ndk.

## Reaction sequence 3
1. IMP => Xanthosine 5'-phosphate. IMP + NAD+ + H2O <=> Xanthosine 5'-phosphate + NADH + H+ (R01130, EC 1.1.1.205). Catalysed by IMP dehydrogenase: MTP03_38280, guaB (MTP03_38290).
2. Xanthosine 5'-phosphate => GMP. ATP + Xanthosine 5'-phosphate + Ammonia <=> AMP + Diphosphate + GMP (R01230, EC 6.3.5.2). Catalysed by GMP synthase (glutamine-hydrolysing): guaA (MTP03_38240). Alternatively: ATP + Xanthosine 5'-phosphate + L-Glutamine + H2O <=> AMP + Diphosphate + GMP + L-Glutamate (R01231, EC 6.3.5.2). Catalysed by GMP synthase (glutamine-hydrolysing): guaA.
3. GMP <=> GDP. ATP + GMP <=> ADP + GDP (R00332, EC 2.7.4.8). Catalysed by guanylate kinase: MTP03_29320.
4. GDP <=> GTP. ATP + GDP <=> ADP + GTP (R00330, EC 2.7.4.6). Catalysed by nucleoside-diphosphate kinase: ndk.

## Reaction sequence 4
1. UMP <=> UDP. ATP + UMP <=> ADP + UDP (R00158, EC 2.7.4.22). Catalysed by uridylate kinase: pyrH (MTP03_18280).
2. UDP <=> UTP. ATP + UDP <=> ADP + UTP (R00156, EC 2.7.4.6). Catalysed by nucleoside-diphosphate kinase: ndk.
3. UTP => CTP. ATP + UTP + Ammonia <=> ADP + Orthophosphate + CTP (R00571, EC 6.3.4.2). Catalysed by CTP synthase: pyrG (MTP03_26530). Alternatively: ATP + UTP + L-Glutamine + H2O <=> ADP + Orthophosphate + CTP + L-Glutamate (R00573, EC 6.3.4.2). Catalysed by CTP synthase: pyrG.
4. CTP <=> CDP. ATP + CDP <=> ADP + CTP (R00570, EC 2.7.4.6). Catalysed by nucleoside-diphosphate kinase: ndk.

## Reaction sequence 5 (genes listed for only part of it)
1. AMP => IMP. Reaction R00181. No gene is listed for this step.
2. IMP => Inosine. IMP + H2O <=> Inosine + Orthophosphate (R01126, EC 3.1.3.5). Catalysed by 5'-nucleotidase: MTP03_24340; 5'-nucleotidase: nagD (MTP03_04500); 5'/3'-nucleotidase: MTP03_15040.
3. From the substrate of step 1: AMP => Adenosine. AMP + H2O <=> Adenosine + Orthophosphate (R00183, EC 3.1.3.5). Catalysed by 5'-nucleotidase: MTP03_24340; 5'-nucleotidase: nagD; 5'/3'-nucleotidase: MTP03_15040.
4. Adenosine => Inosine. Adenosine + H2O <=> Inosine + Ammonia (R01560, EC 3.5.4.4). Catalysed by adenosine deaminase: add (MTP03_37390); purine-nucleoside/S-methyl-5'-thioadenosine phosphorylase / adenosine deaminase: MTP03_29850.
5. Inosine <=> Hypoxanthine. Inosine + Orthophosphate <=> Hypoxanthine + alpha-D-Ribose 1-phosphate (R01863, EC 2.4.2.1). Catalysed by purine-nucleoside phosphorylase: MTP03_37310; purine-nucleoside/S-methyl-5'-thioadenosine phosphorylase / adenosine deaminase: MTP03_29850.
6. Hypoxanthine => Xanthine. Hypoxanthine + NAD+ + H2O <=> Xanthine + NADH + H+ (R01768, EC 1.17.1.4). Catalysed by xanthine dehydrogenase small subunit: MTP03_22660; xanthine dehydrogenase large subunit: MTP03_22650.
7. Xanthine => Urate. Xanthine + NAD+ + H2O <=> Urate + NADH + H+ (R02103, EC 1.17.1.4). Catalysed by xanthine dehydrogenase small subunit: MTP03_22660; xanthine dehydrogenase large subunit: MTP03_22650.

## Reaction sequence 6
1. IMP => N6-(1,2-Dicarboxyethyl)-AMP. GTP + IMP + L-Aspartate <=> GDP + Orthophosphate + N6-(1,2-Dicarboxyethyl)-AMP (R01135, EC 6.3.4.4). Catalysed by adenylosuccinate synthase: MTP03_04300.
2. N6-(1,2-Dicarboxyethyl)-AMP => AMP. N6-(1,2-Dicarboxyethyl)-AMP <=> Fumarate + AMP (R01083, EC 4.3.2.2). Catalysed by adenylosuccinate lyase: MTP03_40820.
3. AMP <=> ADP. ATP + AMP <=> 2 ADP (R00127, EC 2.7.4.3). Catalysed by adenylate kinase: adk (MTP03_39030).
4. ADP <=> ATP. ATP + NDP <=> ADP + Nucleoside triphosphate (R00331, EC 2.7.4.6). Catalysed by nucleoside-diphosphate kinase: ndk.

## Reaction sequence 7
1. GMP => Guanosine. GMP + H2O <=> Guanosine + Orthophosphate (R01227, EC 3.1.3.5). Catalysed by 5'-nucleotidase: MTP03_24340; 5'-nucleotidase: nagD; 5'/3'-nucleotidase: MTP03_15040.
2. Guanosine <=> Guanine. Guanosine + Orthophosphate <=> Guanine + alpha-D-Ribose 1-phosphate (R02147, EC 2.4.2.1). Catalysed by purine-nucleoside phosphorylase: MTP03_37310; purine-nucleoside/S-methyl-5'-thioadenosine phosphorylase / adenosine deaminase: MTP03_29850.
3. Guanine => Xanthine. Guanine + H2O <=> Xanthine + Ammonia (R01676, EC 3.5.4.3). Catalysed by guanine deaminase: guaD (MTP03_22630).
4. Xanthine => Urate. Reaction R02103 (MTP03_22660, MTP03_22650), as in step 7 of reaction sequence 5.

## Further reactions
- Adenine <=> AMP. AMP + Diphosphate <=> Adenine + 5-Phospho-alpha-D-ribose 1-diphosphate (R00190, EC 2.4.2.7). Catalysed by adenine phosphoribosyltransferase: apt (MTP03_21550).
- Hypoxanthine => IMP. IMP + Diphosphate <=> Hypoxanthine + 5-Phospho-alpha-D-ribose 1-diphosphate (R01132, EC 2.4.2.8). Catalysed by hypoxanthine phosphoribosyltransferase: hpt (MTP03_04620).
- GMP => IMP. IMP + Ammonia + NADP+ <=> GMP + NADPH + H+ (R01134, EC 1.7.1.7). Catalysed by GMP reductase: MTP03_25890.
- dGTP => Deoxyguanosine. dGTP + H2O <=> Deoxyguanosine + Triphosphate (R01856, EC 3.1.5.1). Catalysed by dGTPase: MTP03_31640.
- dGMP => Deoxyguanosine. dGMP + H2O <=> Deoxyguanosine + Orthophosphate (R01968, EC 3.1.3.5). Catalysed by 5'-nucleotidase: MTP03_24340; 5'-nucleotidase: nagD; 5'/3'-nucleotidase: MTP03_15040.
- Deoxyguanosine <=> Guanine. Deoxyguanosine + Orthophosphate <=> Guanine + 2-Deoxy-D-ribose 1-phosphate (R01969, EC 2.4.2.1). Catalysed by purine-nucleoside phosphorylase: MTP03_37310.
- Guanine => GMP. GMP + Diphosphate <=> Guanine + 5-Phospho-alpha-D-ribose 1-diphosphate (R01229, EC 2.4.2.8). Catalysed by hypoxanthine phosphoribosyltransferase: hpt.
- dGMP <=> dGDP. ATP + dGMP <=> ADP + dGDP (R02090, EC 2.7.4.8). Catalysed by guanylate kinase: MTP03_29320.
- Uracil => UMP. UMP + Diphosphate <=> Uracil + 5-Phospho-alpha-D-ribose 1-diphosphate (R00966, EC 2.4.2.9). Catalysed by uracil phosphoribosyltransferase: upp (MTP03_37350); pyrimidine operon attenuation protein / uracil phosphoribosyltransferase: pyrR (MTP03_29390).
- UMP => Uridine. UMP + H2O <=> Uridine + Orthophosphate (R00963, EC 3.1.3.5). Catalysed by 5'-nucleotidase: MTP03_24340; 5'-nucleotidase: nagD; 5'/3'-nucleotidase: MTP03_15040.
- CMP => Cytidine. CMP + H2O <=> Cytidine + Orthophosphate (R00511, EC 3.1.3.5). Catalysed by 5'-nucleotidase: MTP03_24340; 5'-nucleotidase: nagD; 5'/3'-nucleotidase: MTP03_15040.
- CMP <=> CDP. ATP + CMP <=> ADP + CDP (R00512, EC 2.7.4.25). Catalysed by CMP/dCMP kinase: cmk (MTP03_26430).
- Cytidine => Uridine. Cytidine + H2O <=> Uridine + Ammonia (R01878, EC 3.5.4.5). Catalysed by cytidine deaminase: MTP03_37450.
- dUMP => dUDP. ATP + dUMP <=> ADP + dUDP (R02098, EC 2.7.4.9). Catalysed by dTMP kinase: MTP03_36380.
- dUMP => Deoxyuridine. dUMP + H2O <=> Deoxyuridine + Orthophosphate (R02102, EC 3.1.3.5). Catalysed by 5'-nucleotidase: MTP03_24340; 5'-nucleotidase: nagD; 5'/3'-nucleotidase: MTP03_15040.
- dCMP => Deoxycytidine. dCMP + H2O <=> Deoxycytidine + Orthophosphate (R01664, EC 3.1.3.5). Catalysed by 5'-nucleotidase: MTP03_24340; 5'-nucleotidase: nagD; 5'/3'-nucleotidase: MTP03_15040.
- dCMP <=> dCDP. ATP + dCMP <=> ADP + dCDP (R01665, EC 2.7.4.25). Catalysed by CMP/dCMP kinase: cmk.
- Deoxycytidine => Deoxyuridine. Deoxycytidine + H2O <=> Deoxyuridine + Ammonia (R02485, EC 3.5.4.5). Catalysed by cytidine deaminase: MTP03_37450.
- dCTP => dUTP. dCTP + H2O <=> dUTP + Ammonia (R02325, EC 3.5.4.13). Catalysed by dCTP deaminase: dcd (MTP03_03450).
- dTMP => Thymidine. dTMP + H2O <=> Thymidine + Orthophosphate (R01569, EC 3.1.3.5). Catalysed by 5'-nucleotidase: MTP03_24340; 5'-nucleotidase: nagD; 5'/3'-nucleotidase: MTP03_15040.
- Thymidine <=> Thymine. Thymidine + Orthophosphate <=> Thymine + 2-Deoxy-D-ribose 1-phosphate (R01570, EC 2.4.2.4). Catalysed by thymidine phosphorylase: MTP03_37440.
- dTTP => dTMP. dTTP + H2O <=> dTMP + Diphosphate (R11323, EC 3.6.1.9, 3.6.1.-). Catalysed by nucleoside triphosphate diphosphatase: MTP03_10110; nucleoside triphosphate pyrophosphatase: maf (MTP03_36730).
- Inosine => Hypoxanthine. Inosine + H2O <=> Hypoxanthine + D-Ribose (R01770, EC 3.2.2.1). Catalysed by purine nucleosidase: MTP03_23960.
- Adenosine <=> AMP. ATP + Adenosine <=> ADP + AMP (R00185, EC 2.7.1.20). Catalysed by adenosine kinase: MTP03_30570.
- Adenosine => Adenine. Adenosine + H2O <=> Adenine + D-Ribose (R01245, EC 3.2.2.1). Catalysed by purine nucleosidase: MTP03_23960.
- Adenosine <=> Adenine. Adenosine + Orthophosphate <=> Adenine + alpha-D-Ribose 1-phosphate (R01561, EC 2.4.2.1). Catalysed by purine-nucleoside phosphorylase: MTP03_37310; purine-nucleoside/S-methyl-5'-thioadenosine phosphorylase / adenosine deaminase: MTP03_29850.
- Xanthine => Xanthosine 5'-phosphate. Xanthosine 5'-phosphate + Diphosphate <=> Xanthine + 5-Phospho-alpha-D-ribose 1-diphosphate (R02142, EC 2.4.2.8). Catalysed by hypoxanthine phosphoribosyltransferase: hpt.
- Xanthosine 5'-phosphate => Xanthosine. Xanthosine 5'-phosphate + H2O <=> Xanthosine + Orthophosphate (R02719, EC 3.1.3.5). Catalysed by 5'-nucleotidase: MTP03_24340; 5'-nucleotidase: nagD; 5'/3'-nucleotidase: MTP03_15040.
- Xanthosine => Xanthine. Xanthosine + H2O <=> Xanthine + D-Ribose (R02143, EC 3.2.2.1). Catalysed by purine nucleosidase: MTP03_23960.
- Xanthosine <=> Xanthine. Xanthosine + Orthophosphate <=> Xanthine + alpha-D-Ribose 1-phosphate (R02297, EC 2.4.2.1). Catalysed by purine-nucleoside phosphorylase: MTP03_37310.
- ATP => AMP. ATP + H2O <=> AMP + Diphosphate (R00087, EC 3.6.1.9). Catalysed by nucleoside triphosphate diphosphatase: MTP03_10110.
- GTP => GMP. GTP + H2O <=> GMP + Diphosphate (R00426, EC 3.6.1.9). Catalysed by nucleoside triphosphate diphosphatase: MTP03_10110.
- UTP => UMP. UTP + H2O <=> UMP + Diphosphate (R00662, EC 3.6.1.9, 3.6.1.-). Catalysed by nucleoside triphosphate diphosphatase: MTP03_10110; nucleoside triphosphate pyrophosphatase: maf.
- CTP => CMP. CTP + H2O <=> CMP + Diphosphate (R00515, EC 3.6.1.9, 3.6.1.-). Catalysed by nucleoside triphosphate diphosphatase: MTP03_10110; nucleoside triphosphate pyrophosphatase: maf.
- Guanosine => Guanine. Guanosine + H2O <=> Guanine + D-Ribose (R01677, EC 3.2.2.1). Catalysed by purine nucleosidase: MTP03_23960.
- XTP => Xanthosine 5'-phosphate. XTP + H2O <=> Xanthosine 5'-phosphate + Diphosphate (R02720, EC 3.6.1.66). Catalysed by XTP/dITP diphosphohydrolase: MTP03_13800.
- dIDP <=> dITP. ATP + dIDP <=> ADP + dITP (R03530, EC 2.7.4.6). Catalysed by nucleoside-diphosphate kinase: ndk.
- dITP => 2'-Deoxyinosine 5'-phosphate. dITP + H2O <=> 2'-Deoxyinosine 5'-phosphate + Diphosphate (R03531, EC 3.6.1.66). Catalysed by XTP/dITP diphosphohydrolase: MTP03_13800.
- 2'-Deoxyinosine 5'-phosphate => Deoxyinosine. 2'-Deoxyinosine 5'-phosphate + H2O <=> Deoxyinosine + Orthophosphate (R12958, EC 3.1.3.5). Catalysed by 5'-nucleotidase: MTP03_24340; 5'-nucleotidase: nagD; 5'/3'-nucleotidase: MTP03_15040.
- Deoxyinosine <=> Hypoxanthine. Deoxyinosine + Orthophosphate <=> Hypoxanthine + 2-Deoxy-D-ribose 1-phosphate (R02748, EC 2.4.2.1). Catalysed by purine-nucleoside phosphorylase: MTP03_37310.
- IDP <=> ITP. ATP + IDP <=> ADP + ITP (R00722, EC 2.7.4.6). Catalysed by nucleoside-diphosphate kinase: ndk.
- dAMP <=> dADP. ATP + dAMP <=> ADP + dADP (R01547, EC 2.7.4.3). Catalysed by adenylate kinase: adk.
- dAMP => Deoxyadenosine. dAMP + H2O <=> Deoxyadenosine + Orthophosphate (R02088, EC 3.1.3.5). Catalysed by 5'-nucleotidase: MTP03_24340; 5'-nucleotidase: nagD; 5'/3'-nucleotidase: MTP03_15040.
- Deoxyadenosine => Deoxyinosine. Deoxyadenosine + H2O <=> Deoxyinosine + Ammonia (R02556, EC 3.5.4.4). Catalysed by adenosine deaminase: add.
- Deoxyadenosine <=> Adenine. Deoxyadenosine + Orthophosphate <=> Adenine + 2-Deoxy-D-ribose 1-phosphate (R02557, EC 2.4.2.1). Catalysed by purine-nucleoside phosphorylase: MTP03_37310.

Name of this pathway: Nucleotide metabolism - Tsukamurella sp. PLM1
KEGG pathway tsd01232
Class: Pathway map

## Modules complete in this genome
- Adenine ribonucleotide biosynthesis, IMP => ADP,ATP (M00049)
- Guanine ribonucleotide biosynthesis, IMP => GDP,GTP (M00050)
- Pyrimidine ribonucleotide biosynthesis, UMP => UDP/UTP,CDP/CTP (M00052)
- Deoxyribonucleotide biosynthesis, ADP/GDP/CDP/UDP => dATP/dGTP/dCTP/dUTP (M00053)
- Pyrimidine deoxyribonucleotide biosynthesis, UDP => dTTP (M00938)
- Guanine ribonucleotide degradation, GMP => Urate (M00959)
- Adenine ribonucleotide degradation, AMP => Urate (M00958)
